# Metabolic pathways - Metabacillus dongyingensis (part 7 of 9)
KEGG pathway mdg01100
Organism: Metabacillus dongyingensis (Prokaryotes > Bacteria > Bacilli > Metabacillus)
Genes are placed on KEGG's reference pathway by orthology. The organism may not use every step.

Further reactions:
L-Serine <=> 5,10-Methylenetetrahydromethanopterin. L-Serine + 5,6,7,8-Tetrahydromethanopterin <=> 5,10-Methylenetetrahydromethanopterin + Glycine + H2O (R09099, EC 2.1.2.1). Catalysed by glycine hydroxymethyltransferase: K8L98_23770.
D-Glycerate <=> 2-Hydroxy-3-oxopropanoate. D-Glycerate + NAD+ <=> 2-Hydroxy-3-oxopropanoate + NADH + H+ (R01745, EC 1.1.1.60). Catalysed by 2-hydroxy-3-oxopropionate reductase: garR (K8L98_08450).
D-Glycerate <=> 2-Hydroxy-3-oxopropanoate. D-Glycerate + NADP+ <=> 2-Hydroxy-3-oxopropanoate + NADPH + H+ (R01747, EC 1.1.1.60). Catalysed by 2-hydroxy-3-oxopropionate reductase: garR.
Chitobiose <=> N-Acetyl-D-glucosamine. Chitobiose + H2O <=> 2 N-Acetyl-D-glucosamine (R00022, EC 3.2.1.52). Catalysed by beta-N-acetylhexosaminidase: K8L98_08540.
Uroporphyrinogen I <=> Coproporphyrinogen I. Uroporphyrinogen I <=> Coproporphyrinogen I + 4 CO2 (R04972, EC 4.1.1.37). Catalysed by uroporphyrinogen decarboxylase: hemE.
Heme <=> Heme O. Heme + H2O + trans,trans-Farnesyl diphosphate <=> Heme O + Diphosphate (R07411, EC 2.5.1.141). Catalysed by heme o synthase: cyoE (K8L98_10255), cyoE (K8L98_22930).
Heme O <=> Heme A. Heme O + H2O + 2 Acceptor <=> Heme A + 2 Reduced acceptor (R07412, EC 1.17.99.9). Catalysed by heme a synthase: K8L98_10250.
Hydroxyproline <=> L-1-Pyrroline-3-hydroxy-5-carboxylate. Hydroxyproline + NAD+ <=> L-1-Pyrroline-3-hydroxy-5-carboxylate + NADH + H+ (R03291, EC 1.5.1.2). Catalysed by pyrroline-5-carboxylate reductase: proC.
Hydroxyproline <=> L-1-Pyrroline-3-hydroxy-5-carboxylate. Hydroxyproline + NADP+ <=> L-1-Pyrroline-3-hydroxy-5-carboxylate + NADPH + H+ (R03293, EC 1.5.1.2). Catalysed by pyrroline-5-carboxylate reductase: proC.
alpha-D-Ribose 1-phosphate <=> D-Ribose 5-phosphate (R01057, EC 5.4.2.2, 5.4.2.7). Catalysed by phosphoglucomutase: K8L98_04055; phosphopentomutase: deoB (K8L98_16905), K8L98_19320.
UMP <=> UTP. UTP + H2O <=> UMP + Diphosphate (R00662, EC 3.6.1.-). Catalysed by nucleoside triphosphate pyrophosphatase: K8L98_18510.
UMP <=> Uridine. UMP + H2O <=> Uridine + Orthophosphate (R00963, EC 3.1.3.5). Catalysed by 5'-nucleotidase: K8L98_08905; 2',3'-cyclic-nucleotide 2'-phosphodiesterase / 3'-nucleotidase / 5'-nucleotidase: K8L98_03210.
UMP <=> Uracil. UMP + Diphosphate <=> Uracil + 5-Phospho-alpha-D-ribose 1-diphosphate (R00966, EC 2.4.2.9). Catalysed by uracil phosphoribosyltransferase: upp (K8L98_23755); pyrimidine operon attenuation protein / uracil phosphoribosyltransferase: pyrR (K8L98_10610).
UMP <=> Uridine. UTP + Uridine <=> UDP + UMP (R00967). Catalysed by uridine kinase: udk.
UMP <=> Uridine. GTP + Uridine <=> GDP + UMP (R00968, EC 2.7.1.48). Catalysed by uridine kinase: udk.
UMP <=> Uridine. ITP + Uridine <=> IDP + UMP (R00970). Catalysed by uridine kinase: udk.
UMP <=> Uridine. dGTP + Uridine <=> dGDP + UMP (R01880). Catalysed by uridine kinase: udk.
UMP <=> Uridine. dTTP + Uridine <=> dTDP + UMP (R02097). Catalysed by uridine kinase: udk.
UMP <=> Uridine. dCTP + Uridine <=> dCDP + UMP (R02327). Catalysed by uridine kinase: udk.
UMP <=> Uridine. dUTP + Uridine <=> dUDP + UMP (R02332). Catalysed by uridine kinase: udk.
Thiamin diphosphate <=> Thiamin monophosphate. Thiamin diphosphate + H2O <=> Thiamin monophosphate + Orthophosphate (R00615, EC 3.6.1.-). Catalysed by ribosome biogenesis GTPase / thiamine phosphate phosphatase: rsgA.
Thiamin diphosphate <=> Thiamin triphosphate. Thiamin diphosphate + ADP <=> Thiamin triphosphate + AMP (R11319, EC 2.7.4.3). Catalysed by adenylate kinase: K8L98_00850.
Inositol 1-phosphate <=> myo-Inositol. Inositol 1-phosphate + H2O <=> myo-Inositol + Orthophosphate (R01185, EC 3.1.3.25). Catalysed by myo-inositol-1(or 4)-monophosphatase: K8L98_10170.
myo-Inositol <=> 2,4,6/3,5-Pentahydroxycyclohexanone. myo-Inositol + NAD+ <=> 2,4,6/3,5-Pentahydroxycyclohexanone + NADH + H+ (R01183, EC 1.1.1.18). Catalysed by myo-inositol 2-dehydrogenase / D-chiro-inositol 1-dehydrogenase: iolG (K8L98_05315), K8L98_07740, K8L98_20360.
2,4,6/3,5-Pentahydroxycyclohexanone <=> 3D-3,5/4-Trihydroxycyclohexane-1,2-dione. 2,4,6/3,5-Pentahydroxycyclohexanone <=> 3D-3,5/4-Trihydroxycyclohexane-1,2-dione + H2O (R02782, EC 4.2.1.44). Catalysed by inosose dehydratase: iolE (K8L98_05335), K8L98_23320.
3D-3,5/4-Trihydroxycyclohexane-1,2-dione <=> 5-Deoxy-D-glucuronate. 3D-3,5/4-Trihydroxycyclohexane-1,2-dione + H2O <=> 5-Deoxy-D-glucuronate (R08603, EC 3.7.1.22). Catalysed by 3D-(3,5/4)-trihydroxycyclohexane-1,2-dione acylhydrolase (decyclizing): iolD (K8L98_05330).
5-Deoxy-D-glucuronate <=> 2-Deoxy-5-keto-D-gluconic acid (R08503, EC 5.3.1.30). Catalysed by 5-deoxy-glucuronate isomerase: K8L98_05340.
Links Menaquinol and Menaquinone. 2 Menaquinol + Oxygen + n H+ <=> 2 Menaquinone + 2 H2O + n H+ (R09492, EC 7.1.1.5). Catalysed by cytochrome aa3-600 menaquinol oxidase subunit II: qoxA (K8L98_24240); cytochrome aa3-600 menaquinol oxidase subunit I: qoxB (K8L98_24235); cytochrome aa3-600 menaquinol oxidase subunit III: qoxC (K8L98_24230); cytochrome aa3-600 menaquinol oxidase subunit IV: qoxD (K8L98_24225).
Menaquinone <=> Menaquinol. Menaquinone + H+ + NADH <=> Menaquinol + NAD+ (R02964, EC 1.6.5.2). Catalysed by NAD(P)H dehydrogenase (quinone): K8L98_03905, K8L98_12945; NAD(P)H dehydrogenase (quinone): wrbA (K8L98_14110).
2-Polyprenyl-6-methoxy-1,4-benzoquinone <=> 2-Polyprenyl-3-methyl-6-methoxy-1,4-benzoquinone. 2-Polyprenyl-6-methoxy-1,4-benzoquinone + S-Adenosyl-L-methionine <=> 2-Polyprenyl-3-methyl-6-methoxy-1,4-benzoquinone + S-Adenosyl-L-homocysteine (R08774). Catalysed by demethylmenaquinone methyltransferase / 2-methoxy-6-polyprenyl-1,4-benzoquinol methylase: K8L98_16495.
Links Ubiquinol and Ubiquinone. 2 Ubiquinol + Oxygen + 4 H+ <=> 2 Ubiquinone + 2 H2O + 4 H+ (R11325, EC 7.1.1.7). Catalysed by cytochrome bd ubiquinol oxidase subunit I: K8L98_09935, K8L98_19890; cytochrome bd ubiquinol oxidase subunit II: K8L98_09940, K8L98_19895.
L-Homocysteine <=> Hydrogen sulfide. L-Homocysteine + H2O <=> Hydrogen sulfide + Ammonia + 2-Oxobutanoate (R01283, EC 4.4.1.2). Catalysed by cystathionine gamma-lyase / homocysteine desulfhydrase: K8L98_18130.
L-Homocysteine <=> L-Methionine. S-Methyl-L-methionine + L-Homocysteine <=> 2 L-Methionine (R11063, EC 2.1.1.10). Catalysed by homocysteine S-methyltransferase: mmuM (K8L98_24490).
meso-2,6-Diaminoheptanedioate <=> UDP-N-acetylmuramoyl-L-alanyl-gamma-D-glutamyl-meso-2,6-diaminopimelate. ATP + UDP-N-acetylmuramoyl-L-alanyl-D-glutamate + meso-2,6-Diaminoheptanedioate <=> ADP + Orthophosphate + UDP-N-acetylmuramoyl-L-alanyl-gamma-D-glutamyl-meso-2,6-diaminopimelate (R02788, EC 6.3.2.13). Catalysed by UDP-N-acetylmuramoyl-L-alanyl-D-glutamate--2,6-diaminopimelate ligase: K8L98_02575, K8L98_10465, K8L98_22120.
UDP-N-acetylmuramoyl-L-alanyl-gamma-D-glutamyl-meso-2,6-diaminopimelate <=> UDP-N-acetylmuramoyl-L-alanyl-D-glutamyl-6-carboxy-L-lysyl-D-alanyl-D-alanine. ATP + UDP-N-acetylmuramoyl-L-alanyl-gamma-D-glutamyl-meso-2,6-diaminopimelate + D-Alanyl-D-alanine <=> ADP + Orthophosphate + UDP-N-acetylmuramoyl-L-alanyl-D-glutamyl-6-carboxy-L-lysyl-D-alanyl-D-alanine (R04617, EC 6.3.2.10). Catalysed by UDP-N-acetylmuramoyl-tripeptide--D-alanyl-D-alanine ligase: K8L98_01310.
UDP-N-acetylmuramoyl-L-alanyl-D-glutamyl-6-carboxy-L-lysyl-D-alanyl-D-alanine <=> Undecaprenyl-diphospho-N-acetylmuramoyl-L-alanyl-D-glutamyl-meso-2,6-diaminopimeloyl-D-alanyl-D-alanine. UDP-N-acetylmuramoyl-L-alanyl-D-glutamyl-6-carboxy-L-lysyl-D-alanyl-D-alanine + di-trans,poly-cis-Undecaprenyl phosphate <=> UMP + Undecaprenyl-diphospho-N-acetylmuramoyl-L-alanyl-D-glutamyl-meso-2,6-diaminopimeloyl-D-alanyl-D-alanine (R05630, EC 2.7.8.13). Catalysed by phospho-N-acetylmuramoyl-pentapeptide-transferase: mraY (K8L98_08490), mraY (K8L98_10470).
Undecaprenyl-diphospho-N-acetylmuramoyl-L-alanyl-D-glutamyl-meso-2,6-diaminopimeloyl-D-alanyl-D-alanine <=> Undecaprenyl-diphospho-N-acetylmuramoyl-(N-acetylglucosamine)-L-alanyl-D-glutamyl-meso-2,6-diaminopimeloyl-D-alanyl-D-alanine. Undecaprenyl-diphospho-N-acetylmuramoyl-L-alanyl-D-glutamyl-meso-2,6-diaminopimeloyl-D-alanyl-D-alanine + UDP-N-acetyl-alpha-D-glucosamine <=> Undecaprenyl-diphospho-N-acetylmuramoyl-(N-acetylglucosamine)-L-alanyl-D-glutamyl-meso-2,6-diaminopimeloyl-D-alanyl-D-alanine + UDP (R05032, EC 2.4.1.227). Catalysed by UDP-N-acetylglucosamine--N-acetylmuramyl-(pentapeptide) pyrophosphoryl-undecaprenol N-acetylglucosamine transferase: murG (K8L98_10485), K8L98_14900.
Sucrose <=> D-Glucose + D-Fructose. Sucrose + H2O <=> D-Fructose + D-Glucose (R00801, EC 3.2.1.20, 3.2.1.26). Catalysed by alpha-glucosidase: K8L98_13105, K8L98_20915; beta-fructofuranosidase: K8L98_24160.
D-Glucose <=> Sucrose. D-Glucose + Levan <=> Sucrose + Levan (R05140, EC 2.4.1.10). Catalysed by levansucrase: K8L98_01625.
alpha,alpha'-Trehalose 6-phosphate <=> D-Glucose. H2O + alpha,alpha'-Trehalose 6-phosphate <=> D-Glucose + D-Glucose 6-phosphate (R00837, EC 3.2.1.93). Catalysed by trehalose-6-phosphate hydrolase: treC (K8L98_03180).
Cellobiose <=> D-Glucose. Cellobiose + H2O <=> 2 D-Glucose (R00306, EC 3.2.1.21). Catalysed by beta-glucosidase: K8L98_05445.
Cellodextrin <=> Cellobiose. Cellodextrin + (n-2) H2O <=> (n-2) D-Glucose + Cellobiose (R02887, EC 3.2.1.21). Catalysed by beta-glucosidase: K8L98_05445.
beta-D-Glucoside <=> D-Glucose. beta-D-Glucoside + H2O <=> D-Glucose + ROH (R03527, EC 3.2.1.21). Catalysed by beta-glucosidase: K8L98_05445.
D-Glucuronolactone <=> D-Glucarate. D-Glucuronolactone + NAD+ + 2 H2O <=> D-Glucarate + NADH + H+ (R02957, EC 1.2.1.3). Catalysed by aldehyde dehydrogenase (NAD+): K8L98_01220, K8L98_13855.
O-Succinyl-L-homoserine <=> 2-Oxobutanoate. O-Succinyl-L-homoserine + H2O <=> 2-Oxobutanoate + Succinate + Ammonia (R00999, EC 2.5.1.48). Catalysed by cystathionine gamma-synthase: K8L98_06220.
O-Succinyl-L-homoserine <=> L-Homocysteine. O-Succinyl-L-homoserine + Hydrogen sulfide <=> L-Homocysteine + Succinate (R01288, EC 2.5.1.48). Catalysed by cystathionine gamma-synthase: K8L98_06220.
Indole-3-acetaldehyde <=> Indole-3-acetate. Indole-3-acetaldehyde + NAD+ + H2O <=> Indole-3-acetate + NADH + H+ (R02678, EC 1.2.1.3). Catalysed by aldehyde dehydrogenase (NAD+): K8L98_01220, K8L98_13855.
(Indol-3-yl)acetamide <=> Indole-3-acetate. (Indol-3-yl)acetamide + H2O <=> Indole-3-acetate + Ammonia (R03096, EC 3.5.1.4). Catalysed by amidase: K8L98_14430.
L-Formylkynurenine <=> Formylanthranilate. L-Formylkynurenine + H2O <=> Formylanthranilate + L-Alanine (R03936, EC 3.7.1.3). Catalysed by kynureninase: kynU.
Formylanthranilate <=> Anthranilate. Formylanthranilate + H2O <=> Formate + Anthranilate (R00988, EC 3.5.1.9). Catalysed by arylformamidase: kynB.
Anthranilate <=> L-Kynurenine. L-Kynurenine + H2O <=> Anthranilate + L-Alanine (R00987, EC 3.7.1.3). Catalysed by kynureninase: kynU.
3-Hydroxyanthranilate <=> Cinnavalininate. 2 3-Hydroxyanthranilate + 4 Oxygen <=> Cinnavalininate + 2 Superoxide + 2 Hydrogen peroxide + 2 H+ (R02670, EC 1.11.1.6). Catalysed by catalase: K8L98_05165, katA (K8L98_22480).
Nicotinate D-ribonucleotide <=> Nicotinate. Nicotinate D-ribonucleotide + Diphosphate + ADP + Orthophosphate <=> Nicotinate + 5-Phospho-alpha-D-ribose 1-diphosphate + ATP + H2O + H+ (R01724, EC 6.3.4.21). Catalysed by nicotinate phosphoribosyltransferase: K8L98_02660.
Nicotinate D-ribonucleotide <=> Nicotinate D-ribonucleoside. Nicotinate D-ribonucleotide + H2O <=> Nicotinate D-ribonucleoside + Orthophosphate (R03346, EC 3.1.3.5). Catalysed by 5'-nucleotidase: K8L98_08905; 2',3'-cyclic-nucleotide 2'-phosphodiesterase / 3'-nucleotidase / 5'-nucleotidase: K8L98_03210.
Nicotinate D-ribonucleoside <=> Nicotinate. Nicotinate D-ribonucleoside + Orthophosphate <=> Nicotinate + alpha-D-Ribose 1-phosphate + H+ (R02295, EC 2.4.2.1). Catalysed by purine-nucleoside phosphorylase: K8L98_16900; purine-nucleoside phosphorylase: deoD.
NAD+ <=> NADP+. ATP + NAD+ <=> ADP + NADP+ (R00104, EC 2.7.1.23). Catalysed by NAD+ kinase: K8L98_05985, K8L98_19210.
dGDP <=> dGTP. dGTP + Pyruvate <=> dGDP + Phosphoenolpyruvate (R01858, EC 2.7.1.40). Catalysed by pyruvate kinase: pyk.
dGDP <=> dGMP. ATP + dGMP <=> ADP + dGDP (R02090, EC 2.7.4.8). Catalysed by guanylate kinase: gmk.
dCDP <=> dCMP. ATP + dCMP <=> ADP + dCDP (R01665, EC 2.7.4.25). Catalysed by CMP/dCMP kinase: cmk.
4-Methyl-2-oxopentanoate <=> L-Leucine. L-Leucine + H2O + NAD+ <=> 4-Methyl-2-oxopentanoate + Ammonia + NADH + H+ (R01088, EC 1.4.1.9). Catalysed by leucine dehydrogenase: bcd.
Links Enzyme N6-(lipoyl)lysine + 4-Methyl-2-oxopentanoate and [Dihydrolipoyllysine-residue (2-methylpropanoyl)transferase] S-(3-methylbutanoyl)dihydrolipoyllysine. 4-Methyl-2-oxopentanoate + Enzyme N6-(lipoyl)lysine <=> [Dihydrolipoyllysine-residue (2-methylpropanoyl)transferase] S-(3-methylbutanoyl)dihydrolipoyllysine + CO2 (R01702, EC 1.2.4.4). Catalysed by 2-oxoisovalerate dehydrogenase E1 component subunit alpha: K8L98_17215; 2-oxoisovalerate dehydrogenase E1 component subunit beta: K8L98_17210.
L-Alanine <=> Pyruvate. L-Alanine + NAD+ + H2O <=> Pyruvate + Ammonia + NADH + H+ (R00396, EC 1.4.1.1). Catalysed by alanine dehydrogenase: ald (K8L98_19120), ald (K8L98_21340).
L-Alanine <=> D-Alanine (R00401, EC 5.1.1.1). Catalysed by alanine racemase: alr (K8L98_01355).
2,3-Dihydroxytoluene <=> 2-Hydroxy-6-keto-2,4-heptadienoate. 2,3-Dihydroxytoluene + Oxygen <=> 2-Hydroxy-6-keto-2,4-heptadienoate (R04089, EC 1.13.11.2). Catalysed by catechol 2,3-dioxygenase: K8L98_06385.
Formate <=> CO2. Formate + NAD+ <=> H+ + CO2 + NADH (R00519, EC 1.17.1.9). Catalysed by formate dehydrogenase major subunit: fdhF (K8L98_12805).
Formate <=> Oxalate. Oxalate <=> Formate + CO2 (R00522, EC 4.1.1.2). Catalysed by oxalate decarboxylase: K8L98_15785.
N(omega)-Hydroxyarginine <=> Nitric oxide. 2 N(omega)-Hydroxyarginine + Reduced flavodoxin + 2 Oxygen <=> 2 L-Citrulline + 2 Nitric oxide + Oxidized flavodoxin + 2 H2O (R11713, EC 1.14.14.47). Catalysed by nitric-oxide synthase, bacterial: K8L98_03050.
4-Guanidinobutanamide <=> 4-Guanidinobutanoate. 4-Guanidinobutanamide + H2O <=> 4-Guanidinobutanoate + Ammonia (R03180, EC 3.5.1.4). Catalysed by amidase: K8L98_14430.
L-Arginine <=> D-Arginine (R00567, EC 5.1.1.10). Catalysed by amino-acid racemase: K8L98_07885.
D-Arginine <=> 5-Guanidino-2-oxopentanoate. D-Arginine + 2-Oxo acid <=> 5-Guanidino-2-oxopentanoate + D-Amino acid (R02924, EC 2.6.1.21). Catalysed by D-alanine transaminase: dat.
L-Arginine <=> N(omega)-Hydroxyarginine. 2 L-Arginine + 2 Reduced flavodoxin + 2 Oxygen <=> 2 N(omega)-Hydroxyarginine + 2 Oxidized flavodoxin + 2 H2O (R11712, EC 1.14.14.47). Catalysed by nitric-oxide synthase, bacterial: K8L98_03050.
L-Citrulline <=> L-Arginine. 2 L-Arginine + 3 Reduced flavodoxin + 4 Oxygen <=> 2 L-Citrulline + 2 Nitric oxide + 3 Oxidized flavodoxin + 4 H2O (R11711, EC 1.14.14.47). Catalysed by nitric-oxide synthase, bacterial: K8L98_03050.
Indole <=> L-Tryptophan. L-Serine + Indole <=> L-Tryptophan + H2O (R00674, EC 4.2.1.20). Catalysed by tryptophan synthase alpha chain: trpA; tryptophan synthase beta chain: trpB.
Pyridoxamine phosphate <=> Pyridoxamine. ATP + Pyridoxamine <=> ADP + Pyridoxamine phosphate (R02493, EC 2.7.1.35). Catalysed by pyridoxine kinase: K8L98_24155.
D-Glucono-1,5-lactone <=> beta-D-Glucose. beta-D-Glucose + NAD+ <=> D-Glucono-1,5-lactone + NADH + H+ (R01520, EC 1.1.1.47). Catalysed by glucose 1-dehydrogenase: K8L98_13840.
D-Glucono-1,5-lactone <=> beta-D-Glucose. beta-D-Glucose + NADP+ <=> D-Glucono-1,5-lactone + NADPH + H+ (R01521, EC 1.1.1.47). Catalysed by glucose 1-dehydrogenase: K8L98_13840.
D-Gluconic acid <=> 6-Phospho-D-gluconate. ATP + D-Gluconic acid <=> ADP + 6-Phospho-D-gluconate (R01737, EC 2.7.1.12). Catalysed by gluconokinase: gntK (K8L98_22250).
2-Dehydro-3-deoxy-D-gluconate <=> (4S)-4,6-Dihydroxy-2,5-dioxohexanoate. 2-Dehydro-3-deoxy-D-gluconate + NAD+ <=> (4S)-4,6-Dihydroxy-2,5-dioxohexanoate + NADH + H+ (R01542, EC 1.1.1.127). Catalysed by 2-dehydro-3-deoxy-D-gluconate 5-dehydrogenase: kduD (K8L98_24280).
O-Phospho-L-serine <=> L-Cysteine. O-Phospho-L-serine + Hydrogen sulfide <=> L-Cysteine + Orthophosphate (R07274, EC 2.5.1.47). Catalysed by cysteine synthase: cysK.
Thiamine <=> 5-(2-Hydroxyethyl)-4-methylthiazole + 4-Amino-5-hydroxymethyl-2-methylpyrimidine. Thiamine + H2O <=> 4-Amino-5-hydroxymethyl-2-methylpyrimidine + 5-(2-Hydroxyethyl)-4-methylthiazole + H+ (R02133, EC 3.5.99.2). Catalysed by thiaminase (transcriptional activator TenA): tenA (K8L98_06015), tenA (K8L98_20230).
4-Amino-5-aminomethyl-2-methylpyrimidine <=> 4-Amino-5-hydroxymethyl-2-methylpyrimidine. 4-Amino-5-aminomethyl-2-methylpyrimidine + H2O <=> 4-Amino-5-hydroxymethyl-2-methylpyrimidine + Ammonia (R09993, EC 3.5.99.2). Catalysed by thiaminase (transcriptional activator TenA): tenA.
Tryptamine <=> Indole-3-acetaldehyde. Tryptamine + H2O + Oxygen <=> Indole-3-acetaldehyde + Ammonia + Hydrogen peroxide (R02173, EC 1.4.3.4). Catalysed by monoamine oxidase: K8L98_11455.
Thymine <=> Thymidine. Thymidine + Orthophosphate <=> Thymine + 2-Deoxy-D-ribose 1-phosphate (R01570, EC 2.4.2.2). Catalysed by pyrimidine-nucleoside phosphorylase: K8L98_16895.
Thymidine <=> dTMP. ATP + Thymidine <=> ADP + dTMP (R01567, EC 2.7.1.21). Catalysed by thymidine kinase: K8L98_23840.
dTTP <=> dTMP. dTTP + H2O <=> dTMP + Diphosphate (R11323, EC 3.6.1.-). Catalysed by nucleoside triphosphate pyrophosphatase: K8L98_18510.
Thymidine <=> dTMP. dTMP + H2O <=> Thymidine + Orthophosphate (R01569, EC 3.1.3.5). Catalysed by 5'-nucleotidase: K8L98_08905; 2',3'-cyclic-nucleotide 2'-phosphodiesterase / 3'-nucleotidase / 5'-nucleotidase: K8L98_03210.
7,8-Diaminononanoate <=> 8-Amino-7-(carboxyamino)nonanoate. 7,8-Diaminononanoate + CO2 <=> 8-Amino-7-(carboxyamino)nonanoate (R12933, EC 6.3.3.3). Catalysed by dethiobiotin synthetase: bioD.
3-Hydroxypimeloyl-CoA <=> 3-Oxopimeloyl-CoA. 3-Hydroxypimeloyl-CoA + NAD+ <=> 3-Oxopimeloyl-CoA + NADH + H+ (R05305, EC 1.1.1.35). Catalysed by 3-hydroxyacyl-CoA dehydrogenase: K8L98_21710.
3-Oxopimeloyl-CoA <=> Glutaryl-CoA. 3-Oxopimeloyl-CoA + CoA <=> Glutaryl-CoA + Acetyl-CoA (R05586, EC 2.3.1.16). Catalysed by acetyl-CoA acyltransferase: K8L98_21705.
Biotin <=> Biotinyl-5'-AMP. ATP + Biotin <=> Diphosphate + Biotinyl-5'-AMP (R01074, EC 6.3.4.15). Catalysed by BirA family transcriptional regulator, biotin operon repressor / biotin---[acetyl-CoA-carboxylase] ligase: K8L98_16325.
Biotinyl-5'-AMP <=> Holo-[carboxylase]. Biotinyl-5'-AMP + Apo-[carboxylase] <=> AMP + Holo-[carboxylase] (R05145, EC 6.3.4.15). Catalysed by BirA family transcriptional regulator, biotin operon repressor / biotin---[acetyl-CoA-carboxylase] ligase: K8L98_16325.
Allantoate <=> (S)-Ureidoglycine. Allantoate + H2O <=> (S)-Ureidoglycine + Ammonia + CO2 (R02423, EC 3.5.3.9). Catalysed by allantoate deiminase: K8L98_12575, K8L98_24410.
HCO3- <=> CO2. HCO3- + H+ <=> CO2 + H2O (R10092, EC 4.2.1.1). Catalysed by carbonic anhydrase: K8L98_19865; carbonic anhydrase: K8L98_07005.
Starch <=> Dextrin. Starch <=> Dextrin + Maltose (R02112, EC 3.2.1.1, 3.2.1.133). Catalysed by alpha-amylase: K8L98_16395, K8L98_24415; cyclomaltodextrinase / maltogenic alpha-amylase / neopullulanase: K8L98_05600, K8L98_08205.
Starch <=> Cyclomaltodextrin (R11260, EC 2.4.1.19). Catalysed by cyclomaltodextrin glucanotransferase: K8L98_23760.
Cyclomaltodextrin <=> Maltodextrin. Cyclomaltodextrin + H2O <=> Maltodextrin (R03122, EC 3.2.1.54). Catalysed by cyclomaltodextrinase / maltogenic alpha-amylase / neopullulanase: K8L98_05600, K8L98_08205.
Maltodextrin <=> Maltose. Maltodextrin + H2O <=> Maltose (R11262, EC 3.2.1.1, 3.2.1.133). Catalysed by alpha-amylase: K8L98_16395, K8L98_24415; cyclomaltodextrinase / maltogenic alpha-amylase / neopullulanase: K8L98_05600, K8L98_08205.
Maltose <=> D-Glucose. Maltose + H2O <=> 2 D-Glucose (R00028, EC 3.2.1.20). Catalysed by alpha-glucosidase: K8L98_13105, K8L98_20915.
Tetrahydrobiopterin <=> 7,8-Dihydrobiopterin. Tetrahydrobiopterin + NADP+ <=> 7,8-Dihydrobiopterin + NADPH + H+ (R11765, EC 1.5.1.3). Catalysed by dihydrofolate reductase: K8L98_15840.
Naringenin <=> Naringenin 7-O-beta-D-glucoside. Naringenin 7-O-beta-D-glucoside + H2O <=> Naringenin + beta-D-Glucose (R13081, EC 3.2.1.21). Catalysed by beta-glucosidase: K8L98_05445.
Tyramine <=> 4-Hydroxyphenylacetaldehyde. Tyramine + H2O + Oxygen <=> 4-Hydroxyphenylacetaldehyde + Ammonia + Hydrogen peroxide (R02382, EC 1.4.3.4). Catalysed by monoamine oxidase: K8L98_11455.
L-2,4-Diaminobutanoate <=> 1,3-Diaminopropane. L-2,4-Diaminobutanoate <=> 1,3-Diaminopropane + CO2 (R07650, EC 4.1.1.86). Catalysed by L-2,4-diaminobutyrate decarboxylase: K8L98_13575.
(S)-4-Hydroxymandelonitrile <=> Dhurrin. Dhurrin + H2O <=> (S)-4-Hydroxymandelonitrile + beta-D-Glucose (R10035, EC 3.2.1.21). Catalysed by beta-glucosidase: K8L98_05445.
Reduced FMN <=> FMN. Reduced FMN + NADP+ <=> FMN + NADPH + H+ (R05706, EC 1.5.1.38). Catalysed by FMN reductase: ssuE; FMN reductase (NADPH): nfsA (K8L98_24205).
Reduced FMN <=> Dimethylbenzimidazole. Reduced FMN + Oxygen <=> Dimethylbenzimidazole + D-Erythrose 4-phosphate + H2O (R09083, EC 1.13.11.79). Catalysed by 5,6-dimethylbenzimidazole synthase: bluB (K8L98_13655).
S-(Hydroxymethyl)glutathione <=> S-Formylglutathione. S-(Hydroxymethyl)glutathione + NAD+ <=> S-Formylglutathione + NADH + H+ (R06983, EC 1.1.1.284). Catalysed by S-(hydroxymethyl)glutathione dehydrogenase / alcohol dehydrogenase: K8L98_06810, UNJ81340.1.
Molybdoenzyme molybdenum cofactor <=> Guanylyl molybdenum cofactor. Molybdoenzyme molybdenum cofactor + GTP <=> Guanylyl molybdenum cofactor + Diphosphate (R11581, EC 2.7.7.77). Catalysed by molybdenum cofactor guanylyltransferase: K8L98_08810.
Dopamine <=> 3,4-Dihydroxyphenylacetaldehyde. Dopamine + H2O + Oxygen <=> 3,4-Dihydroxyphenylacetaldehyde + Ammonia + Hydrogen peroxide (R04300, EC 1.4.3.4). Catalysed by monoamine oxidase: K8L98_11455.
3-Methoxytyramine <=> 3-Methoxy-4-hydroxyphenylacetaldehyde. 3-Methoxytyramine + H2O + Oxygen <=> 3-Methoxy-4-hydroxyphenylacetaldehyde + Hydrogen peroxide + Ammonia (R04890, EC 1.4.3.4). Catalysed by monoamine oxidase: K8L98_11455.
5-Oxoproline <=> L-Glutamate. ATP + 5-Oxoproline + 2 H2O <=> ADP + Orthophosphate + L-Glutamate (R00251, EC 3.5.2.9). Catalysed by 5-oxoprolinase (ATP-hydrolysing) subunit A: K8L98_12980.
Propanoate <=> Propanoyl-CoA. ATP + Propanoate + CoA <=> AMP + Diphosphate + Propanoyl-CoA (R00925, EC 6.2.1.1). Catalysed by acetyl-CoA synthetase: K8L98_19220, acsA.
Propanoate <=> Propanoyl phosphate. ATP + Propanoate <=> ADP + Propanoyl phosphate (R01353, EC 2.7.2.1). Catalysed by acetate kinase: K8L98_19175.
D-Galactosamine 6-phosphate <=> D-Tagatose 6-phosphate. D-Galactosamine 6-phosphate + H2O <=> D-Tagatose 6-phosphate + Ammonia (R08365, EC 3.5.99.-). Catalysed by D-galactosamine 6-phosphate deaminase/isomerase: K8L98_21935.
D-Tagatose 6-phosphate <=> D-Tagatose 1,6-bisphosphate. D-Tagatose 6-phosphate + ATP <=> D-Tagatose 1,6-bisphosphate + ADP (R03236, EC 2.7.1.11, 2.7.1.144). Catalysed by 6-phosphofructokinase 1: pfkA, K8L98_22245; tagatose 6-phosphate kinase: K8L98_21945.
D-Tagatose 1,6-bisphosphate <=> D-Glyceraldehyde 3-phosphate. D-Tagatose 1,6-bisphosphate <=> Glycerone phosphate + D-Glyceraldehyde 3-phosphate (R01069, EC 4.1.2.40). Catalysed by tagatose 1,6-diphosphate aldolase GatY/KbaY: K8L98_03795, K8L98_21940.
D-Tagatose 6-phosphate <=> D-Tagatose 1,6-bisphosphate. CTP + D-Tagatose 6-phosphate <=> CDP + D-Tagatose 1,6-bisphosphate (R03237, EC 2.7.1.11). Catalysed by 6-phosphofructokinase 1: pfkA, K8L98_22245.
D-Tagatose 6-phosphate <=> D-Tagatose 1,6-bisphosphate. UTP + D-Tagatose 6-phosphate <=> UDP + D-Tagatose 1,6-bisphosphate (R03238, EC 2.7.1.11). Catalysed by 6-phosphofructokinase 1: pfkA, K8L98_22245.
D-Tagatose 6-phosphate <=> D-Tagatose 1,6-bisphosphate. ITP + D-Tagatose 6-phosphate <=> IDP + D-Tagatose 1,6-bisphosphate (R03239, EC 2.7.1.11). Catalysed by 6-phosphofructokinase 1: pfkA, K8L98_22245.
myo-Inositol 4-phosphate <=> myo-Inositol. myo-Inositol 4-phosphate + H2O <=> myo-Inositol + Orthophosphate (R01186, EC 3.1.3.25). Catalysed by myo-inositol-1(or 4)-monophosphatase: K8L98_10170.
4-Aminobutyraldehyde <=> 4-Aminobutanoate. 4-Aminobutyraldehyde + NADP+ + H2O <=> 4-Aminobutanoate + NADPH + H+ (R01986, EC 1.2.1.3). Catalysed by aldehyde dehydrogenase (NAD+): K8L98_01220, K8L98_13855.
4-Aminobutyraldehyde <=> 4-Aminobutanoate. 4-Aminobutyraldehyde + NAD+ + H2O <=> 4-Aminobutanoate + NADH + H+ (R02549, EC 1.2.1.3). Catalysed by aldehyde dehydrogenase (NAD+): K8L98_01220, K8L98_13855.
Putrescine <=> N-Acetylputrescine. Acetyl-CoA + Putrescine <=> CoA + N-Acetylputrescine (R01154, EC 2.3.1.57). Catalysed by diamine N-acetyltransferase: K8L98_08355, K8L98_20445.
5-Hydroxy-N-formylkynurenine <=> 5-Hydroxykynurenine. 5-Hydroxy-N-formylkynurenine + H2O <=> 5-Hydroxykynurenine + Formate (R04911, EC 3.5.1.9). Catalysed by arylformamidase: kynB.
L-Noradrenaline <=> 3,4-Dihydroxymandelaldehyde. L-Noradrenaline + H2O + Oxygen <=> 3,4-Dihydroxymandelaldehyde + Ammonia + Hydrogen peroxide (R02532, EC 1.4.3.4). Catalysed by monoamine oxidase: K8L98_11455.
3,4-Dihydroxymandelaldehyde <=> L-Adrenaline. L-Adrenaline + H2O + Oxygen <=> 3,4-Dihydroxymandelaldehyde + Methylamine + Hydrogen peroxide (R02919, EC 1.4.3.4). Catalysed by monoamine oxidase: K8L98_11455.
L-Metanephrine <=> 3-Methoxy-4-hydroxyphenylglycolaldehyde. L-Metanephrine + H2O + Oxygen <=> 3-Methoxy-4-hydroxyphenylglycolaldehyde + Hydrogen peroxide + Methylamine (R04894, EC 1.4.3.4). Catalysed by monoamine oxidase: K8L98_11455.
3,4-Dihydroxymandelaldehyde <=> 3,4-Dihydroxyphenylethyleneglycol. 3,4-Dihydroxyphenylethyleneglycol + NAD+ <=> 3,4-Dihydroxymandelaldehyde + NADH + H+ (R04880, EC 1.1.1.1). Catalysed by S-(hydroxymethyl)glutathione dehydrogenase / alcohol dehydrogenase: K8L98_06810, UNJ81340.1.
L-Normetanephrine <=> 3-Methoxy-4-hydroxyphenylglycolaldehyde. L-Normetanephrine + H2O + Oxygen <=> 3-Methoxy-4-hydroxyphenylglycolaldehyde + Ammonia + Hydrogen peroxide (R04893, EC 1.4.3.4). Catalysed by monoamine oxidase: K8L98_11455.
L-Glutamate 5-semialdehyde <=> L-Glutamate. L-Glutamate 5-semialdehyde + NAD+ + H2O <=> L-Glutamate + NADH + H+ (R00245, EC 1.2.1.88). Catalysed by 1-pyrroline-5-carboxylate dehydrogenase: pruA.
3'-Phosphoadenylyl sulfate <=> Adenylyl sulfate. 3'-Phosphoadenylyl sulfate + H2O <=> Adenylyl sulfate + Orthophosphate (R00508, EC 3.1.3.7). Catalysed by bifunctional oligoribonuclease and PAP phosphatase NrnA: K8L98_07390, K8L98_19060.
Raffinose <=> Sucrose. Raffinose + H2O <=> D-Galactose + Sucrose (R01103, EC 3.2.1.22). Catalysed by alpha-galactosidase: K8L98_15215, K8L98_20530; alpha-galactosidase: K8L98_01900.
Raffinose <=> Melibiose. Raffinose + H2O <=> Melibiose + D-Fructose (R02410, EC 3.2.1.26). Catalysed by beta-fructofuranosidase: K8L98_24160.
Melibiose <=> D-Glucose. Melibiose + H2O <=> D-Galactose + D-Glucose (R01101, EC 3.2.1.22). Catalysed by alpha-galactosidase: K8L98_15215, K8L98_20530; alpha-galactosidase: K8L98_01900.
Stachyose <=> D-Gal alpha 1->6D-Gal alpha 1->6D-Glucose. Stachyose + H2O <=> D-Gal alpha 1->6D-Gal alpha 1->6D-Glucose + D-Fructose (R03635, EC 3.2.1.26). Catalysed by beta-fructofuranosidase: K8L98_24160.
D-Gal alpha 1->6D-Gal alpha 1->6D-Glucose <=> D-Galactose. D-Gal alpha 1->6D-Gal alpha 1->6D-Glucose + H2O <=> D-Galactose + Melibiose (R05549, EC 3.2.1.22). Catalysed by alpha-galactosidase: K8L98_15215, K8L98_20530; alpha-galactosidase: K8L98_01900.
Raffinose <=> Stachyose. Stachyose + H2O <=> Raffinose + D-Galactose (R03634, EC 3.2.1.22). Catalysed by alpha-galactosidase: K8L98_15215, K8L98_20530; alpha-galactosidase: K8L98_01900.
sn-Glycerol 3-phosphate <=> Glycerone phosphate. sn-Glycerol 3-phosphate + NAD+ <=> Glycerone phosphate + NADH + H+ (R00842, EC 1.1.1.94). Catalysed by glycerol-3-phosphate dehydrogenase (NAD(P)+): K8L98_16535.
sn-Glycerol 3-phosphate <=> Glycerone phosphate. sn-Glycerol 3-phosphate + NADP+ <=> Glycerone phosphate + NADPH + H+ (R00844, EC 1.1.1.94). Catalysed by glycerol-3-phosphate dehydrogenase (NAD(P)+): K8L98_16535.
sn-Glycerol 3-phosphate <=> Glycerol. ATP + Glycerol <=> ADP + sn-Glycerol 3-phosphate (R00847, EC 2.7.1.30). Catalysed by glycerol kinase: glpK (K8L98_04045).
sn-Glycerol 3-phosphate <=> Glycerone phosphate. sn-Glycerol 3-phosphate + FAD <=> Glycerone phosphate + FADH2 (R00848, EC 1.1.5.3). Catalysed by glycerol-3-phosphate dehydrogenase: K8L98_04050.
sn-Glycerol 3-phosphate <=> 1-Acyl-sn-glycerol 3-phosphate. Acyl phosphate + sn-Glycerol 3-phosphate <=> 1-Acyl-sn-glycerol 3-phosphate + Orthophosphate (R12241, EC 2.3.1.275). Catalysed by acyl phosphate:glycerol-3-phosphate acyltransferase: plsY (K8L98_12355).
1,2-Diacyl-sn-glycerol <=> Phosphatidate. ATP + 1,2-Diacyl-sn-glycerol <=> ADP + Phosphatidate (R02240, EC 2.7.1.107). Catalysed by diacylglycerol kinase (ATP): K8L98_01955.
1,2-Diacyl-sn-glycerol <=> 3-D-Glucosyl-1,2-diacylglycerol. UDP-glucose + 1,2-Diacyl-sn-glycerol <=> UDP + 3-D-Glucosyl-1,2-diacylglycerol (R02689, EC 2.4.1.315). Catalysed by processive 1,2-diacylglycerol beta-glucosyltransferase: K8L98_15945.
3-D-Glucosyl-1,2-diacylglycerol <=> Diglucosyldiacylglycerol. 3-D-Glucosyl-1,2-diacylglycerol + UDP-glucose <=> Diglucosyldiacylglycerol + UDP (R04377, EC 2.4.1.315). Catalysed by processive 1,2-diacylglycerol beta-glucosyltransferase: K8L98_15945.
Diglucosyldiacylglycerol <=> Glycerophosphoglycoglycerolipid. Phosphatidylglycerol + Diglucosyldiacylglycerol <=> 1,2-Diacyl-sn-glycerol + Glycerophosphoglycoglycerolipid (R05081, EC 2.7.8.20). Catalysed by lipoteichoic acid synthase: K8L98_14005, K8L98_14265, K8L98_17610.
alpha-Kojibiosyldiacylglycerol <=> Glycerophosphoglycoglycerolipid. Phosphatidylglycerol + alpha-Kojibiosyldiacylglycerol <=> 1,2-Diacyl-sn-glycerol + Glycerophosphoglycoglycerolipid (R10849, EC 2.7.8.20). Catalysed by lipoteichoic acid synthase: K8L98_14005, K8L98_14265, K8L98_17610.
